Escherichia_coli_K12_SEED_model (yw595/SEED): TCA Cycle
Organism: Escherichia coli K-12
15 reactions and 18 genes.

1. (S)-malate:NAD+ oxidoreductase (rxn00248), EC 1.1.1.299, 1.1.1.37
   NAD + L-Malate <=> NADH + Oxaloacetate + H+  (cytosol)
   Genes: peg.3180

2. Citrate oxaloacetate-lyase ((pro-3S)-CH2COO- -> acetyl-CoA) (rxn00256), EC 2.3.3.3
   H2O + Acetyl-CoA + Oxaloacetate => CoA + H+ + Citrate  (cytosol)
   Genes: peg.712

3. citrate hydro-lyase (rxn00973), EC 4.2.1.3
   Citrate <=> Isocitrate  (cytosol)
   Genes: (peg.118) or (peg.1263)

4. Isocitrate:NADP+ oxidoreductase (decarboxylating) (rxn01387), EC 1.1.1.42
   NADP + Isocitrate <=> NADPH + H+ + Oxalosuccinate  (cytosol)
   Genes: peg.1121

5. Oxalosuccinate:NADP+ oxidoreductase (decarboxylating) (rxn00199), EC 1.1.1.42
   H+ + Oxalosuccinate => CO2 + 2-Oxoglutarate  (cytosol)
   Genes: peg.1121

6. 2-Oxoglutarate:Thiamin diphosphate 2-oxidoreductase(decarboxylating (rxn00441), EC 1.2.4.2
   2-Oxoglutarate + TPP + H+ => CO2 + 3-Carboxy-1-hydroxypropyl-ThPP  (cytosol)
   Genes: peg.718

7. 3-Carboxy-1-hydroxypropyl-ThPP:lipoamde (rxn02376), EC 1.2.4.2
   Lipoamide + 3-Carboxy-1-hydroxypropyl-ThPP <=> TPP + S-Succinyldihydrolipoamide  (cytosol)
   Genes: peg.718

8. succinyl-CoA:enzyme N6-(dihydrolipoyl)lysine S-succinyltransferase (rxn01872), EC 2.3.1.61
   Succinyl-CoA + Dihydrolipoamide <=> CoA + S-Succinyldihydrolipoamide  (cytosol)
   Genes: peg.719

9. isocitrate hydro-lyase (rxn01388), EC 4.2.1.3
   Isocitrate <=> H2O + cis-Aconitate  (cytosol)
   Genes: (peg.118) or (peg.1263)

10. citrate hydro-lyase (rxn00974), EC 4.2.1.3
   Citrate <=> H2O + cis-Aconitate  (cytosol)
   Genes: (peg.118) or (peg.1263)

11. Citrate oxaloacetate-lyase ((pro-3S)-CH2COO- -->acetate) (rxn00265), EC 4.1.3.6
   Citrate <=> Acetate + Oxaloacetate  (cytosol)
   Genes: peg.616 and peg.617 and peg.618

12. (S)-Malate:(acceptor) oxidoreductase (rxn00935), EC 1.1.99.16
   FAD + L-Malate <=> Oxaloacetate + FADH2  (cytosol)
   Genes: peg.2184

13. (S)-Malate hydro-lyase (rxn00799), EC 4.2.1.2
   L-Malate <=> H2O + Fumarate  (cytosol)
   Genes: (peg.1597 and peg.1598) or (peg.4034)

14. Succinate:CoA ligase (ADP-forming) (rxn00285), EC 6.2.1.5
   ATP + CoA + Succinate <=> ADP + Phosphate + Succinyl-CoA  (cytosol)
   Genes: peg.720 and peg.721

15. Dihydrolipoamide:NAD+ oxidoreductase (rxn01241), EC 1.8.1.4
   NAD + Dihydrolipoamide <=> NADH + H+ + Lipoamide  (cytosol)
   Genes: (peg.116) or (peg.301)

Genes: peg.1121, peg.118, peg.1263, peg.3180, peg.1597, peg.1598, peg.4034, peg.712, peg.720, peg.721, peg.616, peg.617, peg.618, peg.116, peg.301, peg.2184, peg.719, peg.718